One subsystem of workspaceWorkingMsiModel25Aug (franciscozorrilla/Chalmers-iGEM2018), a genome-scale metabolic model of an organism or community that the file does not name: 20 reactions and 25 genes.

1. 5'-nucleotidase (CMP), EC 3.1.3.-
   CMP + H2O => cytidine + phosphate  (system)
   Genes: KQC44070.1 or KQC44348.1
   Note: Reaction included by getModelFromHomology

2. 5'-nucleotidase (IMP), EC 3.1.3.99
   H2O + IMP => inosine + phosphate  (system)
   Genes: KQC41003.1
   Note: Reaction included by getModelFromHomology

3. inosine phosphorylase, EC 2.4.2.1
   inosine + phosphate <=> alpha-D-ribose 1-phosphate(2-) + hypoxanthine  (system)
   Genes: KQC42311.1
   Note: Reaction included by getModelFromHomology

4. guanosine phosphorylase, EC 2.4.2.1
   guanosine + phosphate <=> alpha-D-ribose 1-phosphate(2-) + guanine  (system)
   Genes: KQC42311.1
   Note: Reaction included by getModelFromHomology

5. 5'-nucleotidase (UMP), EC 3.1.3.-
   H2O + UMP => phosphate + uridine  (system)
   Genes: KQC44070.1 or KQC44348.1
   Note: Reaction included by getModelFromHomology

6. uridine hydrolase, EC 3.2.2.3
   H2O + uridine => D-ribose + uracil  (system)
   Genes: KQC44600.1
   Note: Reaction included by getModelFromHomology

7. NAD diphosphatase, EC 3.6.1.22
   H2O + NAD => AMP + 2 H+ + NMN  (system)
   Genes: KQC43937.1
   Note: Reaction included by getModelFromHomology

8. nicotinamide-nucleotide adenylyltransferase, EC 2.7.7.1, 2.7.7.18
   ATP + H+ + NMN => diphosphate + NAD  (system)
   Genes: KQC42409.1 or KQC43869.1 or KQC45303.1
   Note: Reaction included by getModelFromHomology

9. NAD kinase, EC 2.7.1.23, 2.7.1.86
   ATP + NAD => ADP + H+ + NADP(+)  (system)
   Genes: KQC40449.1 or KQC42933.1 or KQC44276.1
   Note: Reaction included by getModelFromHomology

10. succinate-semialdehyde dehydrogenase (NADP), EC 1.2.1.16
   H2O + NADP(+) + succinic semialdehyde => 2 H+ + NADPH + succinate  (system)
   Genes: KQC45425.1
   Note: Reaction included by getModelFromHomology

11. NAD nucleosidase nuclear, EC 3.5.1.-
   H2O + NAD => ADP-ribose + H+ + nicotinamide  (system)
   Genes: KQC40608.1 or KQC41114.1 or KQC41200.1 or KQC44786.1 or KQC44999.1 or KQC45821.1
   Note: Reaction included by getModelFromHomology

12. nicotinamidase, EC 3.5.1.19
   H2O + nicotinamide => ammonium + nicotinate  (system)
   Genes: KQC43913.1
   Note: Reaction included by getModelFromHomology

13. NAPRtase, EC 6.3.4.21
   H+ + nicotinate + PRPP => diphosphate + nicotinic acid D-ribonucleotide  (system)
   Genes: KQC40955.1
   Note: Reaction included by getModelFromHomology

14. nicotinate-nucleotide adenylyltransferase, EC 2.7.7.1, 2.7.7.18
   ATP + H+ + nicotinic acid D-ribonucleotide => deamido-NAD(+) + diphosphate  (system)
   Genes: KQC42409.1 or KQC43869.1
   Note: Reaction included by getModelFromHomology

15. NAD synthase, EC 6.3.5.1
   ATP + deamido-NAD(+) + H2O + L-glutamine => AMP + diphosphate + H+ + L-glutamate + NAD  (system)
   Genes: KQC43499.1
   Note: Reaction included by getModelFromHomology

16. NAD synthase, EC 6.3.5.1
   ATP + deamido-NAD(+) + H2O + L-glutamine <=> AMP + diphosphate + H+ + L-glutamate + NAD  (system)
   Genes: KQC43499.1
   Note: Reaction included by getModelFromHomology

17. NADH kinase, EC 2.7.1.23, 2.7.1.86
   ATP + NADH => ADP + H+ + NADPH  (system)
   Genes: KQC40449.1 or KQC42933.1 or KQC44276.1
   Note: Reaction included by getModelFromHomology

18. nicotinate-nucleotide diphosphorylase (carboxylating), EC 2.4.2.19
   2 H+ + PRPP + quinolinate => CO2 + diphosphate + nicotinic acid D-ribonucleotide  (system)
   Genes: KQC44113.1
   Note: Reaction included by getModelFromHomology

19. purine-nucleoside phosphorylase, EC 2.4.2.1, 2.4.2.28, 3.2.2.3
   nicotinamide ribose + phosphate => alpha-D-ribose 1-phosphate(2-) + H+ + nicotinamide  (system)
   Genes: KQC44600.1 and KQC42144.1 and KQC42311.1
   Note: Reaction included by getModelFromHomology

20. ribosylnicotinamide kinase, EC 2.7.1.173, 2.7.1.22
   ATP + nicotinamide ribose => ADP + H+ + NMN  (system)
   Genes: KQC41467.1
   Note: Reaction included by getModelFromHomology

Genes: KQC44070.1, KQC44348.1, KQC41003.1, KQC43937.1, KQC40449.1, KQC42933.1, KQC44276.1, KQC40608.1, KQC41114.1, KQC41200.1, KQC44786.1, KQC44999.1, KQC45821.1, KQC43499.1, KQC40955.1, KQC43913.1, KQC42409.1, KQC43869.1, KQC45303.1, KQC44113.1, KQC44600.1, KQC42144.1, KQC42311.1, KQC41467.1, KQC45425.1

Subsystem: Nicotinate and nicotinamide metabolism